28110.68 (emmamglass/ProbioticsAndWomensHealth): Lipoic acid metabolism
Organism: Francisella philomiragia
3 reactions and 2 genes.
The model file names no subsystems; reactions are grouped by the subsystem or pathway that their identifiers have in BiGG, VMH, KEGG or MetaCyc, so a group may be only a fragment of its pathway.
Identifiers like fpj:LA02_1406 are KEGG genes, often of other species, which seem to stand in for this genome's matching genes.

1. octanoyl-[acp]:protein N6-octanoyltransferase (rxn07580_c), EC 2.3.1.181
   Apoprotein + Octanoyl-ACP ⇌ Protein N6-(octanoyl)lysine + H+ + ACP  (cytosol)
   Genes: fpj:LA02_1406

2. ATP:lipoate adenylyltransferase (rxn15699_c), EC 2.7.7.63
   (R)-Lipoic acid + ATP → PPi + Lipoyl-AMP  (cytosol)
   Genes: fpm:LA56_569

3. rxn07585 (rxn07585_c), EC 2.7.7.63
   Lipoyl-AMP + Apoprotein ⇌ AMP + 2 H+ + Protein N6-(lipoyl)lysine  (cytosol)
   Genes: fpm:LA56_569

Genes: fpj:LA02_1406, fpm:LA56_569